Unassigned in Escherichia coli 7 1982
Subsystem of AGORA2 Escherichia coli 7 1982, a genome-scale metabolic model of Escherichia coli 7 1982, version 2.01. It holds 5 reactions and 8 genes.

1. Propanoate:CoA ligase (AMP-forming) irreversible (r0318i)
   ATP + H+ + Propionate → Propinol adenylate + Diphosphate  (cytosol)
   Genes: BC83_RS00945 or WP_000078217.1

2. Propinol Adenylate:Coa Ligase (AMP-Forming) Ec:6.2.1.17 Ec:6.2.1.1 (r0220)
   Propinol adenylate + CoA ⇌ AMP + H+ + Propanoyl-CoA  (cytosol)
   Genes: BC83_RS00945 or WP_000078217.1

3. ATP:(R)-Glycerate 3-Phosphotransferase Ec:2.7.1.31 (r0339)
   ATP + D-glycerate → 3-Phospho-D-glycerate + ADP + H+  (cytosol)
   Genes: (BC83_RS19675 or WP_000706350.1) or (WP_001302086.1 or BC83_RS08670 or BC83_RS12975)

4. Isocitrate:NADP+ Oxidoreductase (Decarboxylating) Ec:1.1.1.42 (r0422)
   Isocitrate + NADP+ ⇌ oxalatosuccinate(3-) + H+ + NADPH  (cytosol)
   Genes: BC83_RS15635

5. Oxalosuccinate:NADP+ Oxidoreductase (Decarboxylating) Ec:1.1.1.42 (r0082)
   oxalatosuccinate(3-) + H+ → 2-Oxoglutarate + CO2  (cytosol)
   Genes: BC83_RS15635

Genes: BC83_RS15635, BC83_RS00945, WP_000078217.1, BC83_RS19675, WP_000706350.1, WP_001302086.1, BC83_RS08670, BC83_RS12975